Glycerolipid metabolism in Gardnerella greenwoodii 101
Subsystem of 904144.3 (emmamglass/Gardnerella_Pangenome), a genome-scale metabolic model of Gardnerella greenwoodii 101. It holds 6 reactions and 9 genes.
The model file names no subsystems; reactions are grouped by the subsystem or pathway that their identifiers have in BiGG, VMH, KEGG or MetaCyc, so a group may be only a fragment of its pathway.
Identifiers like ccn:H924_12100 are KEGG genes, often of other species, which seem to stand in for this genome's matching genes.

1. Acyl-Coa:1,2-Diacyl-Sn-Glycerol O-Acyltransferase (rxn06145_c), EC 2.3.1.20
   Triglyceride + CoA <=> 1,2-Diacyl-sn-glycerol + Acyl-CoA  (cytosol)
   Genes: ccn:H924_12100

2. UDPglucose:1,2-diacylglycerol 3-D-glucosyltransferase (rxn06219_c), EC 2.4.1.157, 2.4.1.336
   UDP-glucose + 1,2-Diacyl-sn-glycerol <=> Glcbeta1->3acyl2Gro + UDP  (cytosol)
   Genes: gva:HMPREF0424_1138

3. ATP:1,2-diacylglycerol 3-phosphotransferase (rxn06139_c), EC 2.7.1.107
   ATP + 1,2-Diacyl-sn-glycerol <=> ADP + H+ + 1,2-diacyl-sn-glycerol 3-phosphate  (cytosol)
   Genes: apr:Apre_0330 or bado:BBMN23_0398

4. Acyl-Coa:1-Acyl-Sn-Glycerol-3-Phosphate 2-O-Acyltransferase (rxn06140_c), EC 2.3.1.51
   1,2-diacyl-sn-glycerol 3-phosphate + CoA + 2 H+ <=> 1-Acyl-sn-glycerol 3-phosphate + Acyl-CoA  (cytosol)
   Genes: aey:CDG81_06980 or gva:HMPREF0424_0688

5. Phosphatidylglycerol:Membrane-Derived-Oligosaccharide-D-Glucose Glycerophosphotransferase (rxn06850_c), EC 2.7.8.20
   Diglucosyl-diacylglycerol + Phosphatidylglycerol <=> Glycerophosphoglycoglycerolipid + 1,2-Diacyl-sn-glycerol  (cytosol)
   Genes: ctc:CTC_01943

6. Sn-Glycerol-3-Phosphate Phosphohydrolase (rxn00610_c), EC 3.1.3.21
   Glycerol-3-phosphate + H2O => Glycerol + Phosphate  (cytosol)
   Genes: gom:D7316_01316 or gva:HMPREF0424_0678